One subsystem of AGORA2 Helicobacter pylori GAM103Bi, a genome-scale metabolic model of Helicobacter pylori GAM103Bi, version 2.01: 3 reactions and 3 genes.
Reactions are grouped by the subsystem they have in other AGORA2 strains.

reaction | equation | compartment | EC | gene rule | PMID
2-Isopentenyl-diphosphate:ATP delta2-isopentenyltransferase | ATP + Dimethylallyl diphosphate + H+ ⇌ Isopentenyladenosine-5-triphosphate + Diphosphate | cytoplasm | - | HMPREF1393_RS06940 or WP_001926279.1 | -
O-Acetyl-L-serine acetate-lyase (adding N6-substituted adenine) | O-Acetyl-L-serine + trans-Zeatin ⇌ Acetate + H+ + Lupinate | cytoplasm | - | WP_001926913.1 | -
2-Isopentenyl-diphosphate:ADP delta2-isopentenyltransferase | ADP + Dimethylallyl diphosphate + H+ ⇌ Isopnetenyladenosine-5-diphosphate + Diphosphate | cytoplasm | - | WP_001926279.1 or HMPREF1393_RS06940 | -

Subsystem: Zeatin biosynthesis